The Consensus Genome-Scale Metabolic Model of Yeast (hongzhonglu/digital_cell_course): Tryptophan metabolism
Organism: Saccharomyces cerevisiae S288C
11 reactions and 11 genes.

1. aldehyde dehydrogenase (indole-3-acetaldehyde, NAD) (r_0176), EC 1.2.1.5
   H2O + indol-3-ylacetaldehyde + NAD -> 2 H+ + indole-3-acetate + NADH  (mitochondrion)
   Genes: ALD4

2. aldehyde dehydrogenase (indole-3-acetaldehyde, NADP) (r_0178), EC 1.2.1.5
   H2O + indol-3-ylacetaldehyde + NADP(+) -> 2 H+ + indole-3-acetate + NADPH  (mitochondrion)
   Genes: ALD5 or ALD4
   Evidence: PMID 9675847

3. indole-3-pyruvate decarboxylase (r_0567), EC 4.1.1.-, 4.1.1.1, 4.1.1.43, 4.1.1.74
   H+ + indole-3-pyruvate -> CO2 + indol-3-ylacetaldehyde  (cytoplasm)
   Genes: PDC6 or PDC1 or PDC5
   Evidence: PMID 12902239

4. aldehyde dehydrogenase (indole-3-acetaldehyde, NADP) (r_0177), EC 1.2.1.4
   H2O + indol-3-ylacetaldehyde + NADP(+) -> 2 H+ + indole-3-acetate + NADPH  (cytoplasm)
   Genes: ALD6

5. L-tryptophan:oxygen 2,3-oxidoreductase (decyclizing) (r_0694), EC 1.13.11.52
   L-tryptophan + oxygen -> N-formyl-L-kynurenine  (cytoplasm)
   Genes: BNA2
   Evidence: PMID 12062417

6. N-formyl-L-kynurenine amidohydrolase (r_0762), EC 3.5.1.9
   H2O + N-formyl-L-kynurenine -> formate + H+ + L-kynurenine  (cytoplasm)
   Genes: BNA7
   Evidence: PMID 18205391

7. kynurenine 3-monooxygenase (r_0671), EC 1.14.13.9
   H+ + L-kynurenine + NADPH + oxygen -> 3-hydroxy-L-kynurenine + H2O + NADP(+)  (cytoplasm)
   Genes: BNA4
   Evidence: PMID 12062417

8. 3-hydroxy-L-kynurenine hydrolase (r_0045), EC 3.7.1.3
   3-hydroxy-L-kynurenine + H2O -> 3-hydroxyanthranilate + H+ + L-alanine  (cytoplasm)
   Genes: BNA5
   Note: model.S(601,40) curated (PR #222)

9. 3-hydroxyanthranilate 3,4-dioxygenase (r_0058), EC 1.13.11.6
   3-hydroxyanthranilate + oxygen -> 2-amino-3-carboxymuconate-6-semialdehyde  (cytoplasm)
   Genes: BNA1
   Evidence: PMID 9539135
   Note: KEGG ID curated (PR #220) | model.S(601,42) curated (PR #222)

10. spontaneous 2-amino-3-carboxymuconate-6-semialdehyde to quinolinate (r_2114)
   2-amino-3-carboxymuconate-6-semialdehyde -> H+ + H2O + quinolinate  (cytoplasm)
   Evidence: PMID 18205391
   Note: model.S(601,849) curated (PR #222)

11. spontaneous kynurenic acid to quinaldic acid (r_2113)
   2 H+ + NADPH + kynurenic acid -> H2O + NADP(+) + quinaldic acid  (cytoplasm)
   Evidence: PMID 18205391
   Note: MetaNetX ID curated (PR #220) | KEGG ID curated (PR #220) | model.S(951,848) curated (PR #222) | model.S(955,848) curated (PR #222) | model.S(610,848) curated (PR #222) | model.S(601,848) curated (PR #222)

Genes: BNA5, BNA1, ALD4, ALD6, ALD5, PDC6, PDC1, PDC5, BNA4, BNA2, BNA7